A KEGG organism pathway
Organism: Burkholderia glumae LMG 2196 = ATCC 33617 (Prokaryotes > Bacteria > Betaproteobacteria > Burkholderia)
Derived from the reference map by orthology, which does not show that the pathway is active here.
Only part of this genome's gene assignments is listed here.

## Reactions
- trans,trans-Farnesyl diphosphate => Presqualene diphosphate. 2 trans,trans-Farnesyl diphosphate <=> Diphosphate + Presqualene diphosphate (R00702, EC 2.5.1.21). Catalysed by farnesyl-diphosphate farnesyltransferase: KS03_3775.
- Presqualene diphosphate => Squalene. Presqualene diphosphate + NADPH + H+ <=> Diphosphate + Squalene + NADP+ (R02872, EC 2.5.1.21). Catalysed by farnesyl-diphosphate farnesyltransferase: KS03_3775.

The pathway described above: Steroid biosynthesis - Burkholderia glumae LMG 2196 = ATCC 33617
KEGG pathway bgu00100
Class: Metabolism > Lipid metabolism
